AOryzifermentans (Anna-cell/mimeco): capsaicin biosynthesis
Organism: an organism or community that the file does not name
33 reactions.

1. Butanoate:CoA ligase (AMP-forming) (rxn00873_c0), EC 6.2.1.3
   ATP + CoA + Butyrate → PPi + H+ + AMP + Butyryl-CoA  (cytosol)
   KEGG R01176; MetaNetX MNXR106852

2. Palmitate:CoA ligase (AMP-forming) (rxn00947_c0), EC 6.2.1.3
   ATP + CoA + Palmitate → PPi + H+ + AMP + Palmitoyl-CoA  (cytosol)
   KEGG R01280; MetaNetX MNXR99153

3. FACOAL140(ISO) (rxn05247_c0), EC 6.2.1.3
   ATP + CoA + fa1 → PPi + AMP + fa1coa  (cytosol)

4. FACOAL150(anteiso) (rxn05248_c0), EC 6.2.1.3
   ATP + CoA + fa4 → PPi + AMP + fa4coa  (cytosol)

5. FACOAL150(ISO) (rxn05249_c0), EC 6.2.1.3
   ATP + CoA + fa3 → PPi + AMP + fa3coa  (cytosol)

6. FACOAL160(ISO) (rxn05250_c0), EC 6.2.1.3
   ATP + CoA + fa6 → PPi + AMP + fa6coa  (cytosol)

7. FACOAL170(anteiso) (rxn05251_c0), EC 6.2.1.3
   ATP + CoA + fa12 → PPi + AMP + fa12coa  (cytosol)

8. FACOAL170(ISO) (rxn05252_c0), EC 6.2.1.3
   ATP + CoA + fa11 → PPi + AMP + fa11coa  (cytosol)

9. acyl-coenzyme A ligase (rxn05736_c0), EC 6.2.1.3
   ATP + CoA + Myristic acid → PPi + H+ + AMP + Myristoyl-CoA  (cytosol)

10. fatty-acid-CoA ligase (decanoate transport via vectoral Co-A coupling) (rxn08448_c0), EC 6.2.1.3
   ATP [cytosol] + CoA [cytosol] + H+ [extracellular space] + Decanoate [extracellular space] → PPi [cytosol] + 2 H+ [cytosol] + AMP [cytosol] + Decanoyl-CoA [cytosol]

11. fatty-acid-CoA ligase (dodecanoate transport via vectoral Co-A coupling) (rxn08449_c0), EC 6.2.1.3
   ATP [cytosol] + CoA [cytosol] + H+ [extracellular space] + ddca [extracellular space] → PPi [cytosol] + 2 H+ [cytosol] + AMP [cytosol] + Lauroyl-CoA [cytosol]

12. fatty-acid-CoA ligase (tetradecanoate transport via vectoral Co-A coupling) (rxn08450_c0), EC 6.2.1.3
   ATP [cytosol] + CoA [cytosol] + H+ [extracellular space] + Myristic acid [extracellular space] → PPi [cytosol] + 2 H+ [cytosol] + AMP [cytosol] + Myristoyl-CoA [cytosol]

13. fatty-acid-CoA ligase (tetradecenoate transport via vectoral Co-A coupling) (rxn08451_c0), EC 6.2.1.3
   ATP [cytosol] + CoA [cytosol] + H+ [extracellular space] + tetradecenoate [extracellular space] → PPi [cytosol] + H+ [cytosol] + AMP [cytosol] + Tetradecenoyl-CoA [cytosol]

14. fatty-acid-CoA ligase (hexadecanoate transport via vectoral Co-A coupling) (rxn08452_c0), EC 6.2.1.3
   ATP [cytosol] + CoA [cytosol] + H+ [extracellular space] + Palmitate [extracellular space] → PPi [cytosol] + 2 H+ [cytosol] + AMP [cytosol] + Palmitoyl-CoA [cytosol]

15. fatty-acid-CoA ligase (hexadecenoate transport via vectoral Co-A coupling) (rxn08453_c0), EC 6.2.1.3
   ATP [cytosol] + CoA [cytosol] + H+ [extracellular space] + hexadecenoate [extracellular space] → PPi [cytosol] + H+ [cytosol] + AMP [cytosol] + Hexadecenoyl-CoA [cytosol]

16. fatty-acid-CoA ligase (octadecanoate transport via vectoral Co-A coupling) (rxn08454_c0), EC 6.2.1.3
   ATP [cytosol] + CoA [cytosol] + H+ [extracellular space] + ocdca [extracellular space] → PPi [cytosol] + 2 H+ [cytosol] + AMP [cytosol] + strcoa [cytosol]

17. fatty-acid-CoA ligase (octadecenoate transport via vectoral Co-A coupling) (rxn08455_c0), EC 6.2.1.3
   ATP [cytosol] + CoA [cytosol] + H+ [extracellular space] + octadecenoate [extracellular space] → PPi [cytosol] + H+ [cytosol] + AMP [cytosol] + Octadecenoyl-CoA [cytosol]

18. fatty-acid-CoA ligase (hexanoate transport via vectoral Co-A coupling) (rxn08456_c0), EC 6.2.1.3
   ATP [cytosol] + CoA [cytosol] + H+ [extracellular space] + Hexanoate [extracellular space] → PPi [cytosol] + 2 H+ [cytosol] + AMP [cytosol] + Hexanoyl-CoA [cytosol]

19. fatty-acid-CoA ligase (octanoate transport via vectoral Co-A coupling) (rxn08457_c0), EC 6.2.1.3
   ATP [cytosol] + CoA [cytosol] + H+ [extracellular space] + octanoate [extracellular space] → PPi [cytosol] + 2 H+ [cytosol] + AMP [cytosol] + Octanoyl-CoA [cytosol]

20. octanoyl-CoA ligase (rxn09444_c0), EC 6.2.1.3
   ATP + CoA + octanoate → PPi + H+ + AMP + Octanoyl-CoA  (cytosol)
   MetaNetX MNXR99205

21. fatty-acid--CoA ligase (octadecynoate) (rxn09447_c0), EC 6.2.1.3
   ATP + CoA + octadecynoate → PPi + AMP + Octadecynoyl-CoA  (cytosol)

22. acyl-coenzyme A ligase (rxn09449_c0), EC 6.2.1.3
   ATP + CoA + ocdca → PPi + H+ + AMP + strcoa  (cytosol)
   MetaNetX MNXR99164

23. acyl-coenzyme A ligase (rxn09452_c0), EC 6.2.1.3
   ATP + CoA + ddca → PPi + H+ + AMP + Lauroyl-CoA  (cytosol)
   MetaNetX MNXR120051

24. fatty-acid--CoA ligase (decanoate), peroxisomal (rxn09453_c0), EC 6.2.1.3
   ATP + CoA + Decanoate → PPi + H+ + AMP + Decanoyl-CoA  (cytosol)
   MetaNetX MNXR118203

25. fatty-acid--CoA ligase (Iso-C16:1) (rxn10019_c0), EC 6.2.1.3
   ATP + CoA + Fatty acid (Iso-C16:1) ⇌ PPi + H+ + AMP + Iso-C16:1 CoA  (cytosol)

26. fatty-acid--CoA ligase (anteiso-C17:1) (rxn10020_c0), EC 6.2.1.3
   ATP + CoA + Fatty acid (Anteiso-C17:1) ⇌ PPi + H+ + AMP + Anteiso-C17:1 CoA  (cytosol)

27. fatty-acid--CoA ligase (Iso-C17:1) (rxn10021_c0), EC 6.2.1.3
   ATP + CoA + Fatty acid (Iso-C17:1) ⇌ PPi + H+ + AMP + Iso-C17:1 CoA  (cytosol)

28. fatty-acid--CoA ligase (Iso-C14:0) (rxn10404_c0), EC 6.2.1.3
   ATP + CoA + fa1 → PPi + AMP + Iso-C14:0 CoA  (cytosol)

29. fatty-acid--CoA ligase (anteiso-C15:0) (rxn10405_c0), EC 6.2.1.3
   ATP + CoA + fa4 → PPi + AMP + Anteiso-C15:0 CoA  (cytosol)

30. fatty-acid--CoA ligase (Iso-C15:0) (rxn10406_c0), EC 6.2.1.3
   ATP + CoA + fa3 → PPi + AMP + Iso-C15:0 CoA  (cytosol)

31. fatty-acid--CoA ligase (Iso-C16:0) (rxn10407_c0), EC 6.2.1.3
   ATP + CoA + fa6 → PPi + AMP + Iso-C16:0 CoA  (cytosol)

32. fatty-acid--CoA ligase (Iso-C17:0) (rxn10409_c0), EC 6.2.1.3
   ATP + CoA + fa11 → PPi + AMP + Iso-C17:0 CoA  (cytosol)

33. acyl coa transferase (c18:1(c9)) (rxn12282_c0), EC 6.2.1.3
   ATP + CoA + Oleate → PPi + H+ + AMP + cis-octadec-9-enoyl-coa  (cytosol)
   MetaNetX MNXR122919